Citrate cycle (TCA cycle) in an organism or community that the file does not name
Subsystem of MEint2538 (celawson87/reverseEcology), a genome-scale metabolic model of an organism or community that the file does not name. It holds 7 reactions and 6 genes.
The model file names no subsystems; reactions are grouped by the subsystem or pathway that their identifiers have in BiGG, VMH, KEGG or MetaCyc, so a group may be only a fragment of its pathway.

- Isocitrate ⇌ Oxalosuccinate in the cytosol. Isocitrate:NADP+ oxidoreductase (decarboxylating) (EC 1.1.1.42), encoded by MEint2538_CDS_1263.
- Oxalosuccinate → 2-Oxoglutarate in the cytosol. Oxalosuccinate:NADP+ oxidoreductase (decarboxylating) (EC 1.1.1.42, 4.1.1.-), encoded by MEint2538_CDS_1263.
- L-Malate ⇌ Oxaloacetate in the cytosol. (S)-malate:NAD+ oxidoreductase (EC 1.1.1.299, 1.1.1.37), encoded by MEint2538_CDS_1260.
- Oxaloacetate → Citrate in the cytosol. Citrate oxaloacetate-lyase ((pro-3S)-CH2COO- -> acetyl-CoA) (EC 2.3.3.1, 2.3.3.16, 2.3.3.3), encoded by MEint2538_CDS_1373.
- Citrate ⇌ cis-Aconitate in the cytosol. citrate hydro-lyase (EC 4.2.1.3, 4.2.1.4), encoded by unknown gene and MEint2538_CDS_1824.
- Isocitrate ⇌ cis-Aconitate in the cytosol. isocitrate hydro-lyase (EC 4.2.1.3), encoded by unknown gene and MEint2538_CDS_1824.
- Succinate ⇌ Succinyl-CoA in the cytosol. Succinate:CoA ligase (ADP-forming) (EC 6.2.1.5), encoded by MEint2538_CDS_1255 and MEint2538_CDS_1256.